Gut microbiome atlas model msp_0237: Aminoacyl-tRNA biosynthesis
Organism: Roseburia sp. CAG:182 (metagenomic species pangenome msp_0237)
18 reactions.
The model file names no subsystems; reactions are grouped by the subsystem or pathway that their identifiers have in BiGG, VMH, KEGG or MetaCyc, so a group may be only a fragment of its pathway.

1. L-Tyrosine:tRNA(Tyr) ligase (AMP-forming), EC 6.1.1.1
   ATP + H+ + L-Tyrosine + tRNA(Tyr) -> PPi + AMP + L-Tyrosyl-tRNA(Tyr)  (cytosol)

2. L-Alanine:tRNA(Ala) ligase (AMP-forming), EC 6.1.1.7
   ATP + L-Alanine + H+ + tRNA(Ala) -> PPi + AMP + L-Alanyl-tRNA  (cytosol)

3. L-Arginine:tRNA(Arg) ligase (AMP-forming), EC 6.1.1.19
   ATP + L-Arginine + H+ + tRNA(Arg) -> PPi + AMP + L-Arginyl-tRNA  (cytosol)

4. L-Asparagine:tRNA(Asn) ligase (AMP-forming), EC 6.1.1.22
   ATP + H+ + L-Asparagine + tRNA(Asn) -> PPi + AMP + Asn-tRNA(Asn)  (cytosol)

5. L-Cysteine:tRNA(Cys) ligase (AMP-forming), EC 6.1.1.16
   ATP + H+ + L-Cysteine + tRNA(Cys) -> PPi + AMP + L-Cysteinyl-tRNA(Cys)  (cytosol)

6. L-Glutamine:tRNA(Gln) ligase (AMP-forming), EC 6.1.1.18
   ATP + L-Glutamine + H+ + tRNA(Gln) -> PPi + AMP + Gln-tRNA(Gln)  (cytosol)

7. Glycine:tRNA(Gly) ligase (AMP-forming), EC 6.1.1.14
   ATP + Glycine + H+ + tRNA(Gly) -> PPi + AMP + Glycyl-tRNA(Gly)  (cytosol)

8. L-Histidine:tRNA(His) ligase (AMP-forming), EC 6.1.1.21
   ATP + H+ + L-Histidine + tRNA(His) -> PPi + AMP + L-Histidyl-tRNA(His)  (cytosol)

9. L-Isoleucine:tRNA(Ile) ligase (AMP-forming), EC 6.1.1.5
   ATP + H+ + L-Isoleucine + tRNA(Ile) -> PPi + AMP + L-Isoleucyl-tRNA(Ile)  (cytosol)

10. L-Leucine:tRNA(Leu) ligase (AMP-forming), EC 6.1.1.4
   ATP + H+ + L-Leucine + tRNA(Leu) -> PPi + AMP + L-Leucyl-tRNA  (cytosol)

11. L-Methionine:tRNAMet ligase (AMP-forming), EC 6.1.1.10
   ATP + L-Methionine + H+ + tRNA(Met) -> PPi + AMP + L-Methionyl-tRNA  (cytosol)

12. L-Phenylalanine:tRNA(Ala) ligase (AMP-forming), EC 6.1.1.20
   ATP + L-Phenylalanine + H+ + tRNA(Phe) -> PPi + AMP + L-Phenylalanyl-tRNA(Phe)  (cytosol)

13. L-Proline:tRNA(Pro) ligase (AMP-forming), EC 6.1.1.15
   ATP + H+ + L-Proline + tRNA(Pro) -> PPi + AMP + L-Prolyl-tRNA(Pro)  (cytosol)

14. L-Serine:tRNA(Ser) ligase (AMP-forming), EC 6.1.1.11
   ATP + L-Serine + tRNA(Ser) -> PPi + AMP + L-Seryl-tRNA(Ser)  (cytosol)

15. L-Threonine:tRNA(Thr) ligase (AMP-forming), EC 6.1.1.3
   ATP + L-Threonine + tRNA(Thr) -> PPi + AMP + L-Threonyl-tRNA(Thr)  (cytosol)

16. L-Tryptophan -tRNA(Trp) ligase (AMP-forming), EC 6.1.1.2
   ATP + L-Tryptophan + H+ + tRNA(Trp) -> PPi + AMP + L-Tryptophanyl-tRNA(Trp)  (cytosol)

17. L-Valine:tRNAVal ligase (AMP-forming), EC 6.1.1.9
   ATP + H+ + L-Valine + tRNA(Val) -> PPi + AMP + L-Valyl-tRNA(Val)  (cytosol)

18. L-Aspartate:tRNA(Asp) ligase (AMP-forming), EC 6.1.1.12, 6.1.1.23
   ATP + L-Aspartate + H+ + tRNA(Asp) -> PPi + AMP + L-Aspartyl-tRNA(Asp)  (cytosol)